Pathway: Nitrogen cycle - Staphylococcus devriesei
KEGG pathway sdev01310
Organism: Staphylococcus devriesei (Prokaryotes > Bacteria > Bacilli > Staphylococcus)
Projected from a reference pathway through KEGG orthologs, so not all of it need apply to this organism.
Class: Pathway map

[Dissimilatory nitrate reduction, nitrate => ammonia (module M00530, partly present)]
1. Nitrate => Nitrite. Nitrite + Acceptor + H2O <=> Nitrate + Reduced acceptor (R00798, EC 1.7.99.-). Catalysed by nitrate reductase / nitrite oxidoreductase, alpha subunit: Q2T90_04565; nitrate reductase / nitrite oxidoreductase, beta subunit: narH (Q2T90_04560); nitrate reductase gamma subunit: narI (Q2T90_04550). Alternatively: Nitrate + Hydroquinone <=> Nitrite + Quinone + H2O (R09497, EC 1.7.5.1). Catalysed by nitrate reductase / nitrite oxidoreductase, alpha subunit: Q2T90_04565; nitrate reductase / nitrite oxidoreductase, beta subunit: narH; nitrate reductase gamma subunit: narI.
2. Nitrite => Ammonia. Ammonia + 3 NAD+ + 2 H2O <=> Nitrite + 3 NADH + 3 H+ (R00787, EC 1.7.1.4). Catalysed by nitrite reductase [NAD(P)H] small subunit: nirD (Q2T90_04575); nitrite reductase [NAD(P)H] large subunit: nirB (Q2T90_04580).
